A KEGG organism pathway
Organism: Exiguobacterium sp. MH3 (Prokaryotes > Bacteria > Bacilli > Exiguobacterium)
Genes are placed on KEGG's reference pathway by orthology. The organism may not use every step.

[Reactions]
Pyruvate => (S)-2-Acetolactate. (S)-2-Acetolactate + CO2 <=> 2 Pyruvate (R00226, EC 2.2.1.6). Catalysed by acetolactate synthase I/II/III large subunit: U719_12510, U719_01355.
(S)-2-Acetolactate => (R)-Acetoin. (S)-2-Acetolactate <=> (R)-Acetoin + CO2 (R02948, EC 4.1.1.5). Catalysed by acetolactate decarboxylase: U719_12515.
Itaconate <=> Itaconyl-CoA. ATP + Itaconate + CoA <=> ADP + Orthophosphate + Itaconyl-CoA (R02404, EC 6.2.1.5). Catalysed by succinyl-CoA synthetase alpha subunit: U719_10680; succinyl-CoA synthetase beta subunit: sucC (U719_10685).

The pathway described above: C5-Branched dibasic acid metabolism - Exiguobacterium sp. MH3
KEGG pathway exm00660
Class: Metabolism > Carbohydrate metabolism
